Alanine, aspartate and glutamate metabolism in Thermosipho melanesiensis (strain BI429 / DSM 12029)
Subsystem of Path2Models BMID000000141767, a genome-scale metabolic model of Thermosipho melanesiensis (strain BI429 / DSM 12029). It holds 23 reactions and 34 genes.
The model assigns no subsystems; reactions are grouped by the KEGG pathway of their KEGG reaction, so a group may be only a fragment of its pathway. Arrows are two-way because the pipeline did not curate directions.

- H2O + L-glutamine zwitterion + 5-phosphoribosyl diphosphate <=> diphosphate(3-) + 5-phosphonato-D-ribosylaminium(1-) + L-glutamate in the intracellular. 5-phosphoribosylamine:diphosphate phospho-alpha-D-ribosyltransferase (glutamate-amidating) (EC 2.4.2.14), encoded by Tmel_0389 or MetaCyc_GHM1_412_MONOMER.
- H2O + ATP + L-glutamine zwitterion + L-aspartate(1-) <=> H(+) + diphosphate(3-) + AMP + L-asparagine zwitterion + L-glutamate in the intracellular. L-aspartate:L-glutamine amido-ligase (AMP-forming) (EC 6.3.5.4), encoded by Tmel_0508 or Tmel_0883 or Tmel_1138 or Tmel_1222 or MetaCyc_GHM1_532_MONOMER.
- NH4(+) + L-aspartate(1-) <=> L-asparagine zwitterion + H2O in the intracellular. L-Asparagine amidohydrolase (EC 3.5.1.1, 3.5.1.38, 3.5.5.4), encoded by Tmel_0883 or Tmel_0508 or MetaCyc_GHM1_931_MONOMER.
- H(+) + diphosphate(3-) + AMP + L-asparagine zwitterion <=> NH4(+) + ATP + L-aspartate(1-) in the intracellular. L-aspartate:ammonia ligase (AMP-forming) (EC 6.3.1.1, 6.3.5.4), encoded by Tmel_0508 or Tmel_0883 or MetaCyc_GHM1_532_MONOMER.
- H(+) + IMP(2-) + L-aspartate(1-) + GTP <=> 2 H(+) + GDP(2-) + N(6)-(1,2-dicarboxylatoethyl)-AMP(4-) + phosphate in the intracellular. IMP:L-aspartate ligase (GDP-forming) (EC 6.3.4.4), encoded by Tmel_0313 or MetaCyc_GHM1_329_MONOMER.
- AMP + fumarate(2-) <=> N(6)-(1,2-dicarboxylatoethyl)-AMP(4-) in the intracellular. N6-(1,2-dicarboxyethyl)AMP AMP-lyase (fumarate-forming) (EC 4.3.2.2), encoded by Tmel_1243 or MetaCyc_GHM1_1296_MONOMER.
- H(+) + N-carbamoyl-L-aspartate(2-) + phosphate <=> carbamoyl phosphate(2-) + L-aspartate(1-) in the intracellular. carbamoyl-phosphate:L-aspartate carbamoyltransferase (EC 2.1.3.2), encoded by Tmel_1193 or MetaCyc_GHM1_1246_MONOMER.
- oxaloacetate + L-glutamate <=> 2-oxoglutarate + L-aspartate(1-) in the intracellular. L-Aspartate:2-oxoglutarate aminotransferase (EC 2.6.1.1), encoded by Tmel_0376 or Tmel_1242 or MetaCyc_GHM1_1295_MONOMER.
- H(+) + 2-oxoglutarate + L-glutamine zwitterion + NADPH <=> NADP(+) + 2 L-glutamate in the intracellular. L-Glutamate:NADP+ oxidoreductase (transaminating) (EC 1.4.1.13), encoded by Tmel_1138 or Tmel_1222 or Tmel_0305 or Tmel_0376 or Tmel_0603 or Tmel_1242 or Tmel_0508 or MetaCyc_GHM1_1191_MONOMER.
- H(+) + NADH(2-) + 2-oxoglutarate + L-glutamine zwitterion <=> NAD(+) + 2 L-glutamate in the intracellular. L-glutamate:NAD+ oxidoreductase (transaminating) (EC 1.4.1.14), encoded by Tmel_1138 or Tmel_1222 or Tmel_0305 or Tmel_0376 or Tmel_0603 or Tmel_1242 or Tmel_0508 or MetaCyc_GHM1_1191_MONOMER.
- H2O + NAD(+) + L-glutamate <=> H(+) + NADH(2-) + NH4(+) + 2-oxoglutarate in the intracellular. L-glutamate:NAD+ oxidoreductase (deaminating) (EC 1.4.1.2, 1.4.1.3, 1.4.1.4), encoded by Tmel_0305 or Tmel_0603 or Tmel_0376 or Tmel_1138 or Tmel_1222 or Tmel_1242.
- H2O + NADP(+) + L-glutamate <=> H(+) + NH4(+) + 2-oxoglutarate + NADPH in the intracellular. L-Glutamate:NADP+ oxidoreductase (deaminating) (EC 1.4.1.13, 1.4.1.2, 1.4.1.3, 1.4.1.4), encoded by Tmel_0305 or Tmel_0603 or Tmel_0376 or Tmel_1138 or Tmel_1222 or Tmel_1242 or MetaCyc_GHM1_1191_MONOMER.
- pyruvate + L-glutamate <=> 2-oxoglutarate + L-alanine zwitterion in the intracellular. L-Alanine:2-oxoglutarate aminotransferase (EC 2.6.1.2), encoded by Tmel_0376 or Tmel_1242.
- NH4(+) + fumarate(2-) <=> L-aspartate(1-) in the intracellular. L-Aspartate ammonia-lyase (EC 3.5.1.38, 4.3.1.1), encoded by Tmel_1360 or MetaCyc_GHM1_1416_MONOMER.
- H(+) + diphosphate(3-) + AMP + (N(omega)-L-arginino)succinate(1-) <=> L-citrulline zwitterion + ATP + L-aspartate(1-) in the intracellular. L-Citrulline:L-aspartate ligase (AMP-forming) (EC 6.3.4.5), no gene assigned.
- H(+) + L-glutamine zwitterion + ADP + phosphate <=> NH4(+) + ATP + L-glutamate in the intracellular. L-Glutamate:ammonia ligase (ADP-forming) (EC 6.3.1.2), encoded by Tmel_0990 or Tmel_1635 or MetaCyc_GHM1_1697_MONOMER or MetaCyc_GHM1_1043_MONOMER.
- 2 H2O + (S)-1-pyrroline-5-carboxylate + NAD(+) <=> H(+) + NADH(2-) + L-glutamate in the intracellular. (S)-1-pyrroline-5-carboxylate:NAD+ oxidoreductase (EC 1.5.1.-, 1.5.1.12), encoded by Tmel_0014.
- 2 H2O + (S)-1-pyrroline-5-carboxylate + NADP(+) <=> H(+) + NADPH + L-glutamate in the intracellular. (S)-1-pyrroline-5-carboxylate:NADP+ oxidoreductase (EC 1.5.1.12), encoded by Tmel_0014 or MetaCyc_GHM1_14_MONOMER.
- L-glutamine zwitterion + beta-D-fructofuranose 6-phosphate(2-) <=> 2-ammonio-2-deoxy-D-glucopyranose 6-phosphate(1-) + L-glutamate in the intracellular. L-glutamine:D-fructose-6-phosphate isomerase (deaminating) (EC 2.6.1.16), encoded by Tmel_0471 or Tmel_0693 or Tmel_1913 or MetaCyc_GHM1_495_MONOMER.
- H2O + L-glutamine zwitterion <=> NH4(+) + L-glutamate in the intracellular. L-Glutamine amidohydrolase (EC 1.4.1.13, 1.4.7.1, 3.5.1.2, 3.5.1.38, 4.3.3.6, 6.3.5.4, 6.3.5.5), encoded by Tmel_0990 or Tmel_1635 or MetaCyc_GHM1_532_MONOMER or MetaCyc_GHM1_931_MONOMER or MetaCyc_GHM1_1191_MONOMER or MetaCyc_GHM1_1922_MONOMER.
- H2O + 2 ATP + L-glutamine zwitterion + bicarbonate <=> 2 H(+) + carbamoyl phosphate(2-) + 2 ADP + L-glutamate + phosphate in the intracellular. hydrogen-carbonate:L-glutamine amido-ligase (ADP-forming, carbamate-phosphorylating) (EC 6.3.5.5), no gene assigned.
- 3 H(+) + carbamoyl phosphate(2-) + 2 ADP + phosphate <=> CO(2) + NH4(+) + H2O + 2 ATP in the intracellular. Carbon-dioxide:ammonia ligase (ADP-forming,carbamate-phosphorylating) (EC 6.3.4.16), encoded by Tmel_1927.
- L-argininium(1+) + fumarate(2-) <=> (N(omega)-L-arginino)succinate(1-) in the intracellular. 2-(Nomega-L-arginino)succinate arginine-lyase (fumarate-forming) (EC 4.3.2.1), no gene assigned.

Genes: Tmel_0389, MetaCyc_GHM1_412_MONOMER, Tmel_1243, MetaCyc_GHM1_1296_MONOMER, Tmel_0313, MetaCyc_GHM1_329_MONOMER, Tmel_1193, MetaCyc_GHM1_1246_MONOMER, Tmel_0508, Tmel_0883, Tmel_1138, Tmel_1222, MetaCyc_GHM1_532_MONOMER, MetaCyc_GHM1_931_MONOMER, Tmel_0376, Tmel_1242, MetaCyc_GHM1_1295_MONOMER, Tmel_1360, MetaCyc_GHM1_1416_MONOMER, Tmel_0305, Tmel_0603, MetaCyc_GHM1_1191_MONOMER, Tmel_0990, Tmel_1635, MetaCyc_GHM1_1697_MONOMER, MetaCyc_GHM1_1043_MONOMER, Tmel_0014, MetaCyc_GHM1_14_MONOMER, Tmel_0471, Tmel_0693, Tmel_1913, MetaCyc_GHM1_495_MONOMER, MetaCyc_GHM1_1922_MONOMER, Tmel_1927